model_without_propensities (StochSS/GillesPy2): Transport
Organism: Synechocystis sp. PCC 6803
27 reactions and 47 genes.
The model file names no subsystems; reactions are grouped by the subsystem or pathway that their identifiers have in BiGG, VMH, KEGG or MetaCyc, so a group may be only a fragment of its pathway.

reaction | equation | compartment | EC | gene rule | PMID
O2tc: O2 transport (diffusion), pp | O2 [periplasm] ⇌ O2 [cytosplasm] | several | - | - | -
FRUt3: D-fructose transport in via proton symport (periplasm) | D-Fructose [periplasm] + H+ [periplasm] → D-Fructose [cytosplasm] + H+ [cytosplasm] | several | - | sll0771 | -
GLUttrappp: TRAP system glutamate simport (periplasm) | L-Glutamate [periplasm] + H+ [periplasm] → L-Glutamate [cytosplasm] + H+ [cytosplasm] | several | - | sll1102 and sll1103 and sll1104 | -
NDH1_4pp: Active co2 transporter facilitator (periplasm) | CO2 [periplasm] + H2O [cytosplasm] + 3 H+ [cytosplasm] + NADPH [cytosplasm] + Plastoquinone [periplasm] → 3 H+ [periplasm] + Bicarbonate [cytosplasm] + NADP+ [cytosplasm] + Plastoquinol [periplasm] | several | - | sll0519 and sll0223 and slr1279 and sll0522 and sll0521 and slr0261 and sll0520 and slr1281 and (slr1280 or sll8031) and slr1623 and sll1262 and sll1220 and sll1221 and sll1223 and sll0027 and sll0026 and slr1302 | -
NDH1_3u: Active co2 transporter facilitator (tilacoide) | CO2 [periplasm] + H2O [cytosplasm] + 3 H+ [cytosplasm] + NADPH [cytosplasm] + Plastoquinone [thylakoid] → 3 H+ [thylakoid] + Bicarbonate [cytosplasm] + NADP+ [cytosplasm] + Plastoquinol [thylakoid] | several | - | sll0519 and sll0223 and slr1279 and sll0522 and sll0521 and slr0261 and sll0520 and slr1281 and (slr1280 or sll8031) and slr1623 and sll1262 and sll1220 and sll1221 and sll1223 and sll1733 and sll1732 and sll1734 and sll1735 | -
GLYabcpp: glycine transport via ABC system | ATP [cytosplasm] + Glycine [periplasm] + H2O [cytosplasm] → ADP [cytosplasm] + Glycine [cytosplasm] + H+ [cytosplasm] + Phosphate [cytosplasm] | several | - | slr0559 and sll0146 and slr0949 and slr0467 and slr1881 | -
SERabcpp: L-serine transport via ABC system (periplasm) | ATP [cytosplasm] + H2O [cytosplasm] + L-Serine [periplasm] → ADP [cytosplasm] + H+ [cytosplasm] + Phosphate [cytosplasm] + L-Serine [cytosplasm] | several | - | slr0559 and sll0146 and slr0949 and slr0467 and slr1881 | -
Kex: Potasium transport via diffusion (extracellular to periplasm) | potassium [extracellular] ⇌ potassium [periplasm] | several | - | - | -
Ktpp: Potasium ireversible transport (periplasm) | H+ [periplasm] + potassium [periplasm] → H+ [cytosplasm] + potassium [cytosplasm] | several | - | sll0493 and slr1509 and slr1508 | -
FE3abc: iron (III) transport via ABC system | ATP [cytosplasm] + Fe3+ [periplasm] + H2O [cytosplasm] → ADP [cytosplasm] + Fe3+ [cytosplasm] + H+ [cytosplasm] + Phosphate [cytosplasm] | several | 3.6.3.30 | (slr1295 and slr0327 and sll1878) or (slr0513 and slr0327 and sll1878) | -
SPMDt2pp: spermidine transport in via proton symport | H+ [periplasm] + Spermidine [periplasm] → H+ [cytosplasm] + Spermidine [cytosplasm] | several | - | - | -
CU2abcpp_syn: Copper (Cu+2) ABC transporter (periplasm) | ATP [cytosplasm] + Cu2+ [periplasm] + H2O [cytosplasm] → ADP [cytosplasm] + Cu2+ [cytosplasm] + H+ [cytosplasm] + Phosphate [cytosplasm] | several | - | slr1950 | -
CU2abcu_syn: Copper (Cu+2) ABC transporter (periplasm) | ATP [cytosplasm] + Cu2+ [cytosplasm] + H2O [cytosplasm] → ADP [cytosplasm] + Cu2+ [thylakoid] + H+ [cytosplasm] + Phosphate [cytosplasm] | several | 3.6.3, 3.6.3.4 | sll1920 | -
COBALT2abcpp_syn: Cobalt (Co+2) ABC transporter (periplasm) | ATP [cytosplasm] + Co2+ [periplasm] + H2O [cytosplasm] → ADP [cytosplasm] + Co2+ [cytosplasm] + H+ [cytosplasm] + Phosphate [cytosplasm] | several | - | sll0383 and sll0384 and sll0385 | -
Ni2tex: Ni (Ni+2) transport via diffusion (extracellular to periplasm) | nickel [extracellular] ⇌ nickel [periplasm] | several | - | - | -
NI2abcpp_syn: Nickle (Ni+2) ABC transporter (periplasm) | ATP [cytosplasm] + H2O [cytosplasm] + nickel [periplasm] → ADP [cytosplasm] + H+ [cytosplasm] + nickel [cytosplasm] + Phosphate [cytosplasm] | several | - | sll0383 and sll0384 and sll0385 | -
PHOtex: Photon transport ext | Photon [extracellular] ⇌ Photon [periplasm] | several | - | - | -
PHOtpp: Photon transport pp | Photon [periplasm] ⇌ Photon [cytosplasm] | several | - | - | -
MALtpp: Malate transport via diffusion (periplasm to cytosol) | H+ [periplasm] + L-Malate [periplasm] ⇌ H+ [cytosplasm] + L-Malate [cytosplasm] | several | - | - | -
AKGtpp: alpha-ketoglutarate transport via diffusion (periplasm to cytosol) | 2-Oxoglutarate [periplasm] + H+ [periplasm] ⇌ 2-Oxoglutarate [cytosplasm] + H+ [cytosplasm] | several | - | - | -
SUCCtpp: succinate transport via diffusion (periplasm to cytosol) | H+ [periplasm] + Succinate [periplasm] ⇌ H+ [cytosplasm] + Succinate [cytosplasm] | several | - | - | -
CITtpp: pyruvate transport via diffusion (periplasm to cytosol) | Citrate [periplasm] + H+ [periplasm] ⇌ Citrate [cytosplasm] + H+ [cytosplasm] | several | - | - | -
PYRtpp: pyruvate transport via diffusion (periplasm to cytosol) | H+ [periplasm] + Pyruvate [periplasm] ⇌ H+ [cytosplasm] + Pyruvate [cytosplasm] | several | - | - | -
FUMtpp: fumarate transport via diffusion (periplasm to cytosol) | Fumarate [periplasm] + H+ [periplasm] ⇌ Fumarate [cytosplasm] + H+ [cytosplasm] | several | - | - | -
GLCGLYCtex: Glucosylglycerol transport via diffusion (extracellular to periplasm) | 2-(beta-D-Glucosyl)-sn-glycerol [extracellular] ⇌ 2-(beta-D-Glucosyl)-sn-glycerol [periplasm] | several | - | - | -
GLCGLYCabcpp_syn: Glucosylglycerol ABC transporter (periplasm) | ATP [cytosplasm] + 2-(beta-D-Glucosyl)-sn-glycerol [periplasm] + H2O [cytosplasm] → ADP [cytosplasm] + 2-(beta-D-Glucosyl)-sn-glycerol [cytosplasm] + H+ [cytosplasm] + Phosphate [cytosplasm] | several | - | slr0747 and slr0529 and slr0530 and slr0531 | -
SUCRabcpp_syn: sucrose ABC transporter (periplasm) | ATP [cytosplasm] + H2O [cytosplasm] + Sucrose [periplasm] → ADP [cytosplasm] + H+ [cytosplasm] + Phosphate [cytosplasm] + Sucrose [cytosplasm] | several | - | slr0747 and slr0529 and slr0530 and slr0531 | -